# Chloroalkane and chloroalkene degradation - kgo
KEGG pathway kgo00625
Organism: kgo
Projected from a reference pathway through KEGG orthologs, so not all of it need apply to this organism.
Class: Metabolism > Xenobiotics biodegradation and metabolism

Reactions
trans-3-Chloro-2-propene-1-ol => trans-3-Chloroallyl aldehyde. trans-3-Chloro-2-propene-1-ol + NAD+ <=> trans-3-Chloroallyl aldehyde + NADH + H+ (R05233, EC 1.1.1.1). Catalysed by alcohol dehydrogenase, propanol-preferring: CEW81_12360.
cis-3-Chloro-2-propene-1-ol => cis-3-Chloroallyl aldehyde. cis-3-Chloro-2-propene-1-ol + NAD+ <=> cis-3-Chloroallyl aldehyde + NADH + H+ (R05234, EC 1.1.1.1). Catalysed by alcohol dehydrogenase, propanol-preferring: CEW81_12360.
